Cardiolipin Biosynthesis CL(22:6(4Z,7Z,10Z,13Z,16Z,19Z)/22:5(7Z,10Z,13Z,16Z,19Z)/22:6(4Z,7Z,10Z,13Z,16Z,19Z)/22:5(7Z,10Z,13Z,16Z,19Z)) (SMP0095699, PW096720)

Organism: Rattus norvegicus
Category: Metabolic

Summary:
Cardiolipin (CL) is an important component of the inner mitochondrial membrane where it constitutes about 20% of the total lipid composition. It is essential for the optimal function of numerous enzymes that are involved in mitochondrial energy metabolism (Wikipedia). Cardiolipin biosynthesis occurs mainly in the mitochondria, but there also exists an alternative synthesis route for CDP-diacylglycerol that takes place in the endoplasmic reticulum. This second route may supplement this pathway. All membrane-localized enzymes are coloured dark green in the image. First, dihydroxyacetone phosphate (or glycerone phosphate) from glycolysis is used by the cytosolic enzyme glycerol-3-phosphate dehydrogenase [NAD(+)] to synthesize sn-glycerol 3-phosphate. Second, the mitochondrial outer membrane enzyme glycerol-3-phosphate acyltransferase esterifies an acyl-group to the sn-1 position of sn-glycerol 3-phosphate to form 1-acyl-sn-glycerol 3-phosphate (lysophosphatidic acid or LPA). Third, the enzyme 1-acyl-sn-glycerol-3-phosphate acyltransferase converts LPA into phosphatidic acid (PA or 1,2-diacyl-sn-glycerol 3-phosphate) by esterifying an acyl-group to the sn-2 position of the glycerol backbone. PA is then transferred to the inner mitochondrial membrane to continue cardiolipin synthesis. Fourth, magnesium-dependent phosphatidate cytidylyltransferase catalyzes the conversion of PA into CDP-diacylglycerol. Fifth, CDP-diacylglycerol--glycerol-3-phosphate 3-phosphatidyltransferase synthesizes phosphatidylglycerophosphate (PGP). Sixth, phosphatidylglycerophosphatase and protein-tyrosine phosphatase dephosphorylates PGP to form phosphatidylglycerol (PG). Last, cardiolipin synthase catalyzes the synthesis of cardiolipin by transferring a phosphatidyl group from a second CDP-diacylglycerol to PG. It requires a divalent metal cation cofactor.

Proteins:
Phosphatidate cytidylyltransferase (Cds2, G3V8W2); Phosphatidylglycerophosphatase and protein-tyrosine phosphatase 1 (Ptpmt1, G3V7B6); CDP-diacylglycerol--glycerol-3-phosphate 3-phosphatidyltransferase (Pgs1, D4A5W8); Cardiolipin synthase (CMP-forming) (Crls1, Q5U2V5); Glycerol-3-phosphate dehydrogenase [NAD(+)] (Gpd1l, D3ZAP9); Glycerol-3-phosphate acyltransferase 2, mitochondrial (Gpat2, D3ZI76); 1-acylglycerol-3-phosphate O-acyltransferase 1

Metabolites:
CDP-DG(22:6(4Z,7Z,10Z,13Z,16Z,19Z)/22:5(7Z,10Z,13Z,16Z,19Z)); CL(22:6(4Z,7Z,10Z,13Z,16Z,19Z)/22:5(7Z,10Z,13Z,16Z,19Z)/22:6(4Z,7Z,10Z,13Z,16Z,19Z)/22:5(7Z,10Z,13Z,16Z,19Z)); Clupanodonoyl-CoA; Coenzyme A; Cytidine monophosphate; Cytidine triphosphate; Dihydroxyacetone phosphate; Docosahexaenoyl-CoA; Glycerol 3-phosphate; Hydrogen Ion; LPA(22:6(4Z,7Z,10Z,13Z,16Z,19Z)/0:0); NAD; NADH; PA(22:6(4Z,7Z,10Z,13Z,16Z,19Z)/22:5(7Z,10Z,13Z,16Z,19Z)); PG(22:6(4Z,7Z,10Z,13Z,16Z,19Z)/22:5(7Z,10Z,13Z,16Z,19Z)); PGP(22:6(4Z,7Z,10Z,13Z,16Z,19Z)/22:5(7Z,10Z,13Z,16Z,19Z)); Phosphate; Pyrophosphate; Water

Reactions:
1. NADH + Dihydroxyacetone phosphate + Hydrogen Ion => NAD + Glycerol 3-phosphate; catalysed by Glycerol-3-phosphate dehydrogenase [NAD(+)], cytoplasmic (Gpd1l)
2. Docosahexaenoyl-CoA + Glycerol 3-phosphate => Coenzyme A + LPA(22:6(4Z,7Z,10Z,13Z,16Z,19Z)/0:0); catalysed by Glycerol-3-phosphate acyltransferase 2, mitochondrial (Gpat2)
3. Clupanodonoyl-CoA + LPA(22:6(4Z,7Z,10Z,13Z,16Z,19Z)/0:0) => Coenzyme A + PA(22:6(4Z,7Z,10Z,13Z,16Z,19Z)/22:5(7Z,10Z,13Z,16Z,19Z)); catalysed by 1-acylglycerol-3-phosphate O-acyltransferase 1
4. Transport: PA(22:6(4Z,7Z,10Z,13Z,16Z,19Z)/22:5(7Z,10Z,13Z,16Z,19Z)) [Mitochondrial Outer Membrane] => PA(22:6(4Z,7Z,10Z,13Z,16Z,19Z)/22:5(7Z,10Z,13Z,16Z,19Z)) [Mitochondrial Inner Membrane]
5. Cytidine triphosphate + PA(22:6(4Z,7Z,10Z,13Z,16Z,19Z)/22:5(7Z,10Z,13Z,16Z,19Z)) => Pyrophosphate + CDP-DG(22:6(4Z,7Z,10Z,13Z,16Z,19Z)/22:5(7Z,10Z,13Z,16Z,19Z)); catalysed by Phosphatidate cytidylyltransferase (Cds2); EC 2.7.7.41
6. Glycerol 3-phosphate + CDP-DG(22:6(4Z,7Z,10Z,13Z,16Z,19Z)/22:5(7Z,10Z,13Z,16Z,19Z)) => Cytidine monophosphate + PGP(22:6(4Z,7Z,10Z,13Z,16Z,19Z)/22:5(7Z,10Z,13Z,16Z,19Z)); catalysed by CDP-diacylglycerol--glycerol-3-phosphate 3-phosphatidyltransferase (Pgs1); EC 2.7.8.5
7. Water + PGP(22:6(4Z,7Z,10Z,13Z,16Z,19Z)/22:5(7Z,10Z,13Z,16Z,19Z)) => PG(22:6(4Z,7Z,10Z,13Z,16Z,19Z)/22:5(7Z,10Z,13Z,16Z,19Z)) + Phosphate; catalysed by Phosphatidylglycerophosphatase and protein-tyrosine phosphatase 1 (Ptpmt1)
8. PG(22:6(4Z,7Z,10Z,13Z,16Z,19Z)/22:5(7Z,10Z,13Z,16Z,19Z)) + CDP-DG(22:6(4Z,7Z,10Z,13Z,16Z,19Z)/22:5(7Z,10Z,13Z,16Z,19Z)) => Cytidine monophosphate + CL(22:6(4Z,7Z,10Z,13Z,16Z,19Z)/22:5(7Z,10Z,13Z,16Z,19Z)/22:6(4Z,7Z,10Z,13Z,16Z,19Z)/22:5(7Z,10Z,13Z,16Z,19Z)); catalysed by Cardiolipin synthase (CMP-forming) (Crls1)

Linked pathways:
Glycolysis via Dihydroxyacetone phosphate